unknown_taxon_SEED_model (freiburgermsu/CommScores): Folate biosynthesis
Organism: an organism or community that the file does not name
20 reactions and 27 genes.
The model file names no subsystems; reactions are grouped by the subsystem or pathway that their identifiers have in BiGG, VMH, KEGG or MetaCyc, so a group may be only a fragment of its pathway.

reaction | equation | compartment | EC | gene rule | PMID
5 6 7 8 tetrahydrobiopterin NAD plus oxidoreductase | NADH + H+ + Dihydrobiopterin <=> NAD + Tetrahydrobiopterin | cytosol | 1.5.1.34, 1.6.99.7 | BI_S3_assembly.RAST.CDS.303 | -
5 6 7 8 tetrahydrobiopterin NADP plus oxidoreductase | NADPH + H+ + Dihydrobiopterin <=> NADP + Tetrahydrobiopterin | cytosol | 1.5.1.34 | BI_S3_assembly.RAST.CDS.303 | -
chorismate:L-glutamine aminotransferase | L-Glutamine + Chorismate <=> L-Glutamate + ADC | cytosol | 2.6.1.85 | (BI_S3_assembly.RAST.CDS.1496 or BI_S3_assembly.RAST.CDS.1496_mRNA) and (BI_S3_assembly.RAST.CDS.1394 or BI_S3_assembly.RAST.CDS.1394_mRNA) | -
7,8-dihydropteroate:L-glutamate ligase (ADP-forming) | ATP + L-Glutamate + Dihydropteroate => ADP + Phosphate + H+ + Dihydrofolate | cytosol | 6.3.2.12, 6.3.2.17 | BI_S3_assembly.RAST.CDS.4317 and BI_S3_assembly.RAST.CDS.4317 | -
Tetrahydrofolate:L-glutamate gamma-ligase (ADP-forming) | ATP + L-Glutamate + Tetrahydrofolate => ADP + Phosphate + H+ + THF-L-glutamate | cytosol | 6.3.2.17 | BI_S3_assembly.RAST.CDS.4317 | -
4-amino-4-deoxychorismate pyruvate-lyase | ADC => Pyruvate + H+ + ABEE | cytosol | 4.1.3.38 | BI_S3_assembly.RAST.CDS.889 or BI_S3_assembly.RAST.CDS.889_mRNA | -
2 amino 4 hydroxy 6 hydroxymethyl 7 8 dihydropteridine diphosphate 4 aminobenzoate 2 amino 4 hydroxydihydropteridine 6 methenyltransferase | ABEE + 2-Amino-4-hydroxy-6-hydroxymethyl-7-8-dihydropteridinediphosphate => PPi + H+ + Dihydropteroate | cytosol | 2.5.1.15 | (BI_S3_assembly.RAST.CDS.1962 or BI_S3_assembly.RAST.CDS.1962_mRNA) or (BI_S3_assembly.RAST.CDS.3259 or BI_S3_assembly.RAST.CDS.3259_mRNA) | -
2 amino 4 hydroxy 6 hydroxymethyl 7 8 dihydropteridine 4 aminobenzoate 2 amino 4 hydroxydihydropteridine 6 methenyltransferase | ABEE + 6-hydroxymethyl dihydropterin <=> H2O + Dihydropteroate | cytosol | 2.5.1.15 | (BI_S3_assembly.RAST.CDS.1962 or BI_S3_assembly.RAST.CDS.1962_mRNA) or (BI_S3_assembly.RAST.CDS.3259 or BI_S3_assembly.RAST.CDS.3259_mRNA) | -
GTP 8 9 hydrolase | H2O + GTP => Formamidopyrimidine nucleoside triphosphate | cytosol | 3.5.4.16 | BI_S3_assembly.RAST.CDS.2413 | -
formamidopyrimidine nucleoside triphosphate amidohydrolase | H2O + Formamidopyrimidine nucleoside triphosphate <=> Formate + H+ + 2,5-Diaminopyrimidine nucleoside triphosphate | cytosol | 3.5.4.16 | BI_S3_assembly.RAST.CDS.2413 | -
2 5 Diaminopyrimidine nucleoside triphosphate mutase | 2,5-Diaminopyrimidine nucleoside triphosphate <=> 2,5-Diamino-6-(5'-triphosphoryl-3',4'-trihydroxy-2'-oxopentyl)- amino-4-oxopyrimidine | cytosol | 3.5.4.16 | BI_S3_assembly.RAST.CDS.2413 | -
2 Amino 4 hydroxy 6 erythro 1 2 3 trihydroxypropyl dihydropteridine triphosphate hydrolase | 2,5-Diamino-6-(5'-triphosphoryl-3',4'-trihydroxy-2'-oxopentyl)- amino-4-oxopyrimidine => H2O + 7,8-Dihydroneopterin 3'-triphosphate | cytosol | 3.5.4.16 | BI_S3_assembly.RAST.CDS.2413 or BI_S3_assembly.RAST.CDS.443 | -
Dihydroneopterin triphosphate pyrophosphatase | H2O + 7,8-Dihydroneopterin 3'-triphosphate => PPi + 2 H+ + Dihydroneopterin phosphate | cytosol | 3.6.1.-, 3.6.1.67 | BI_S3_assembly.RAST.CDS.2699 or BI_S3_assembly.RAST.CDS.2699_mRNA | -
Dihydroneopterin monophosphate dephosphorylase | H2O + Dihydroneopterin phosphate => Phosphate + Dihydroneopterin | cytosol | 3.6.1.- | BI_S3_assembly.RAST.CDS.109 | -
2 amino 4 hydroxy 6 D erythro 1 2 3 trihydroxypropyl 7 8 dihydropteridine glycolaldehyde lyase | Dihydroneopterin <=> Glycolaldehyde + 6-hydroxymethyl dihydropterin | cytosol | 4.1.2.25 | BI_S3_assembly.RAST.CDS.2162 or BI_S3_assembly.RAST.CDS.2162_mRNA | -
ATP 2 amino 4 hydroxy 6 hydroxymethyl 7 8 dihydropteridine 6 pyrophosphotransferase | ATP + 6-hydroxymethyl dihydropterin => AMP + H+ + 2-Amino-4-hydroxy-6-hydroxymethyl-7-8-dihydropteridinediphosphate | cytosol | 2.7.6.3 | BI_S3_assembly.RAST.CDS.3259 or BI_S3_assembly.RAST.CDS.3259_mRNA | -
7 8 dihydroneopterin 3 triphosphate acetaldehyde lyase 6 carboxy 5 6 7 8 tetrahydropterin and triphosphate forming | H2O + 7,8-Dihydroneopterin 3'-triphosphate <=> H+ + Acetaldehyde + Triphosphate + 2-amino-4-oxo-3,4,5,6,7,8-hexahydropteridine-6-carboxylate | cytosol | 4.1.2.50 | BI_S3_assembly.RAST.CDS.3386 or BI_S3_assembly.RAST.CDS.3386_mRNA | -
6-carboxy-5,6,7,8-tetrahydropterin ammonia-lyase | H+ + 2-amino-4-oxo-3,4,5,6,7,8-hexahydropteridine-6-carboxylate => NH3 + 2-amino-4-oxo-4,7-dihydro-3H-pyrrolo[2,3-d]pyrimidine-5-carboxylate | cytosol | 4.3.99.3 | BI_S3_assembly.RAST.CDS.3385 or BI_S3_assembly.RAST.CDS.3385_mRNA | -
7-carboxy-7-carbaguanine:ammonia ligase (ADP-forming) | ATP + NH3 + 2-amino-4-oxo-4,7-dihydro-3H-pyrrolo[2,3-d]pyrimidine-5-carboxylate => H2O + ADP + Phosphate + H+ + 7-Cyano-7-deazaguanine | cytosol | 6.3.4.20 | BI_S3_assembly.RAST.CDS.107 or BI_S3_assembly.RAST.CDS.107_mRNA | -
7 aminomethyl 7 carbaguanine NADP plus oxidoreductase | 2 NADP + Base Q <=> 2 NADPH + 3 H+ + 7-Cyano-7-deazaguanine | cytosol | 1.7.1.13 | BI_S3_assembly.RAST.CDS.3374 or BI_S3_assembly.RAST.CDS.3374_mRNA | -

Genes: BI_S3_assembly.RAST.CDS.1962, BI_S3_assembly.RAST.CDS.1962_mRNA, BI_S3_assembly.RAST.CDS.3259, BI_S3_assembly.RAST.CDS.3259_mRNA, BI_S3_assembly.RAST.CDS.2162, BI_S3_assembly.RAST.CDS.2162_mRNA, BI_S3_assembly.RAST.CDS.2699, BI_S3_assembly.RAST.CDS.2699_mRNA, BI_S3_assembly.RAST.CDS.2413, BI_S3_assembly.RAST.CDS.443, BI_S3_assembly.RAST.CDS.303, BI_S3_assembly.RAST.CDS.889, BI_S3_assembly.RAST.CDS.889_mRNA, BI_S3_assembly.RAST.CDS.1496, BI_S3_assembly.RAST.CDS.1496_mRNA, BI_S3_assembly.RAST.CDS.1394, BI_S3_assembly.RAST.CDS.1394_mRNA, BI_S3_assembly.RAST.CDS.4317, BI_S3_assembly.RAST.CDS.3374, BI_S3_assembly.RAST.CDS.3374_mRNA, BI_S3_assembly.RAST.CDS.107, BI_S3_assembly.RAST.CDS.107_mRNA, BI_S3_assembly.RAST.CDS.3385, BI_S3_assembly.RAST.CDS.3385_mRNA, BI_S3_assembly.RAST.CDS.3386, BI_S3_assembly.RAST.CDS.3386_mRNA, BI_S3_assembly.RAST.CDS.109